Achromobacter_insuavis_AXX-A_fna_assembly_RAST_fbamodel_SEED_model (opencobra/COBRA.papers): Peptidoglycan biosynthesis
Organism: Achromobacter insuavis
7 reactions and 5 genes.
The model file names no subsystems; reactions are grouped by the subsystem or pathway that their identifiers have in BiGG, VMH, KEGG or MetaCyc, so a group may be only a fragment of its pathway.

1. UDP-N-acetylmuramoyl-L-alanyl-D-glutamyl-L-lysine:alanyl-D-alanine (rxn03141_c0), EC 6.3.2.10
   ATP + Ala-Ala + UDP-N-acetylmuramoyl-L-alanyl-gamma-D-glutamyl-L-lysine -> ADP + Phosphate + H+ + UDPMurAc(oyl-L-Ala-D-gamma-Glu-L-Lys-D-Ala-D-Ala)  (cytosol_0)
   Genes: Achromobacter_insuavis_AXX-A.fna_assembly.RAST.CDS.2968

2. UDPMurAcoyl L Ala D gamma Glu L Lys D Ala D Ala undecaprenyl phosphate phospho N acetylmuramoyl pentapeptide transferase (rxn03903_c0), EC 2.7.8.13
   Undecaprenylphosphate + UDPMurAc(oyl-L-Ala-D-gamma-Glu-L-Lys-D-Ala-D-Ala) <-> UMP + MurAc(oyl-L-Ala-D-gamma-Glu-L-Lys-D-Ala-D-Ala)-diphospho- undecaprenol  (cytosol_0)
   Genes: Achromobacter_insuavis_AXX-A.fna_assembly.RAST.CDS.2969

3. UDP N acetylmuramoyl L alanyl gamma D glutamyl meso 2 6 diaminopimeloyl D alanyl D alanine undecaprenyl phosphate phospho N acetylmuramoyl pentapeptide transferase (rxn03904_c0), EC 2.7.8.13
   Undecaprenylphosphate + UDP-N-acetylmuramoyl-L-alanyl-D-glutamyl-6-carboxy-L-lysyl-D-alanyl- D-alanine <-> UMP + Undecaprenyl-diphospho-N-acetylmuramoyl-L-alanyl-D-glutamyl-meso-2-6-diaminopimeloyl-D-alanyl-D-alanine  (cytosol_0)
   Genes: Achromobacter_insuavis_AXX-A.fna_assembly.RAST.CDS.2969

4. UDP N acetyl D glucosamine undecaprenyl diphospho N acetylmuramoyl L alanyl gamma D glutamyl meso 2 6 diaminopimeloyl D alanyl D alanine 4 beta N acetylglucosaminlytransferase (rxn03408_c0), EC 2.4.1.227
   UDP-N-acetylglucosamine + Undecaprenyl-diphospho-N-acetylmuramoyl-L-alanyl-D-glutamyl-meso-2-6-diaminopimeloyl-D-alanyl-D-alanine <-> UDP + Undecaprenyl-diphospho-N-acetylmuramoyl--N-acetylglucosamine-L-ala-D-glu-meso-2-6-diaminopimeloyl-D-ala-D-ala  (cytosol_0)
   Genes: Achromobacter_insuavis_AXX-A.fna_assembly.RAST.CDS.2972

5. UDP N acetyl D glucosamine N acetyl alpha D muramyloyl L Ala gamma D Glu L Lys D Ala D Ala diphosphoundecaprenol 4 beta N acetylglucosaminlytransferase (rxn03933_c0), EC 2.4.1.227
   UDP-N-acetylglucosamine + MurAc(oyl-L-Ala-D-gamma-Glu-L-Lys-D-Ala-D-Ala)-diphospho- undecaprenol <-> UDP + Undecaprenyl-diphospho-N-acetylmuramoyl-(N-acetylglucosamine)-L-alanyl-gamma-D-glutamyl-L-lysyl-D-alanyl-D-alanine  (cytosol_0)
   Genes: Achromobacter_insuavis_AXX-A.fna_assembly.RAST.CDS.2972

6. Undecaprenyl diphospho N acetylmuramoyl N acetylglucosamine L alanyl gamma D glutamyl L lysyl D alanyl D alanine ammonia ligase ADP forming (rxn03407_c0), EC 6.3.5.-
   ATP + NH3 + Undecaprenyl-diphospho-N-acetylmuramoyl-(N-acetylglucosamine)-L-alanyl-gamma-D-glutamyl-L-lysyl-D-alanyl-D-alanine -> ADP + Phosphate + H+ + Undecaprenyl-diphospho-N-acetylmuramoyl-(N-acetylglucosamine)-L-alanyl-D-isoglutaminyl-L-lysyl-D-alanyl-D-alanine  (cytosol_0)
   Genes: Achromobacter_insuavis_AXX-A.fna_assembly.RAST.CDS.4862

7. Undecaprenyl-diphosphate phosphohydrolase (rxn03901_c0), EC 3.6.1.27
   H2O + Bactoprenyl diphosphate -> Phosphate + 2 H+ + Undecaprenylphosphate  (cytosol_0)
   Genes: Achromobacter_insuavis_AXX-A.fna_assembly.RAST.CDS.310

Genes: Achromobacter_insuavis_AXX-A.fna_assembly.RAST.CDS.2972, Achromobacter_insuavis_AXX-A.fna_assembly.RAST.CDS.2969, Achromobacter_insuavis_AXX-A.fna_assembly.RAST.CDS.4862, Achromobacter_insuavis_AXX-A.fna_assembly.RAST.CDS.2968, Achromobacter_insuavis_AXX-A.fna_assembly.RAST.CDS.310